One subsystem of filtered-Reactions.tbl (DriesClose/Validation-PaRMMoSaHN), a genome-scale metabolic model of an organism or community that the file does not name: 7 reactions and 3 genes.

reaction | equation | compartment | EC | gene rule | PMID
L-Cysteine hydrogen-sulfide-lyase (deaminating; pyruvate-forming) | H2O + L-Cysteine → H+ + Pyruvate + NH3 + H2S | cytosol | 4.4.1.1, 4.2.1.15 | KDHFCO_00490 or KDHFCO_09215 or KDHFCO_11355 | -
L-Cystine L-Cysteine-lyase (deaminating) | H2O + L-Cystine ⇌ Pyruvate + NH3 + Thiocysteine | cytosol | 4.4.1.1, 4.2.1.15 | KDHFCO_00490 or KDHFCO_09215 or KDHFCO_11355 | -
Cystathionine L-homocysteine-lyase (deaminating) | H2O + Cystathionine → Pyruvate + NH3 + Homocysteine | cytosol | 4.4.1.13, 4.4.1.6, 4.4.1.8 | KDHFCO_00490 or KDHFCO_09215 | -
Selenocystathionine L-homocysteine-lyase (deaminating) | H2O + Selenocystathionine → Pyruvate + NH3 + Selenohomocysteine | cytosol | 4.4.1.13, 4.4.1.6, 4.4.1.8 | KDHFCO_00490 or KDHFCO_09215 | -
S-Alkyl-L-cysteine alkylthiol-lyase (deaminating) | H2O + H+ + S-Alkyl-L-cysteine → Pyruvate + NH3 + Alkyl thiol | cytosol | 4.4.1.13, 4.4.1.6, 4.4.1.8 | KDHFCO_00490 or KDHFCO_09215 | -
RS-CH2-CH(NH3+)COO- thiol-lyase (deaminating) | H2O + H+ + S-Aryl-L-cysteine → Pyruvate + NH3 + RSH | cytosol | 4.4.1.13, 4.4.1.6, 4.4.1.8 | KDHFCO_00490 or KDHFCO_09215 | -
L-cystathionine L-homocysteine-lyase (deaminating; pyruvate-forming) | H2O + (2R)-2-azaniumyl-4-{[(2R)-2-azaniumyl-2-carboxylatoethyl]sulfanyl}butanoate → Pyruvate + NH3 + Homocysteine | cytosol | 4.4.1.13, 4.4.1.6, 4.4.1.8 | KDHFCO_00490 or KDHFCO_09215 | -

Genes: KDHFCO_00490, KDHFCO_09215, KDHFCO_11355

Subsystem: glutathione-mediated detoxification I